Lysine biosynthesis in Thermoanaerobacter thermocopriae
Subsystem of KBase model GCF_000025645.1, a genome-scale metabolic model of Thermoanaerobacter thermocopriae. It holds 10 reactions and 7 genes.
The model file names no subsystems; reactions are grouped by the subsystem or pathway that their identifiers have in BiGG, VMH, KEGG or MetaCyc, so a group may be only a fragment of its pathway.

1. Acetyl-L,L-diaminopimelate aminotransferase, EC 2.6.1.-
   2-Oxoglutarate + N-acetyl-LL-2,6-diaminopimelate <=> L-Glutamate + L-2-Acetamido-6-oxopimelate  (cytosol)
   Genes: THIT_RS01315

2. Acetyl-CoA:L-2,3,4,5-tetrahydrodipicolinate N2-acetyltransferase, EC 2.3.1.89
   H2O + Acetyl-CoA + tetrahydrodipicolinate <=> CoA + L-2-Acetamido-6-oxopimelate  (cytosol)
   Genes: THIT_RS03880

3. N6-Acetyl-LL-2,6-diaminoheptanedioate amidohydrolase, EC 3.5.1.47
   H2O + N-acetyl-LL-2,6-diaminopimelate <=> Acetate + LL-2,6-Diaminopimelate  (cytosol)
   Genes: THIT_RS02875

4. LL-2,6-Diaminoheptanedioate 2-epimerase, EC 5.1.1.7
   LL-2,6-Diaminopimelate <=> meso-2,6-Diaminopimelate  (cytosol)
   Genes: THIT_RS06580

5. UDP-N-acetylmuramoyl-L-alanyl-D-glutamate:(L)-meso-2,6-diaminoheptanedioate gamma-ligase (ADP-forming), EC 6.3.2.13
   ATP + meso-2,6-Diaminopimelate + UDP-N-acetylmuramoyl-L-alanyl-D-glutamate => ADP + Phosphate + H+ + UDP-N-acetylmuramoyl-L-alanyl-D-gamma-glutamyl-meso-2-6-diaminopimelate  (cytosol)
   Genes: THIT_RS07405

6. UDP-N-acetylmuramoyl-L-alanyl-D-glutamyl-meso-2,6-diaminoheptanedioate:D-alanyl-D-alanine ligase(ADP-forming), EC 6.3.2.10, 6.3.2.15
   ATP + Ala-Ala + UDP-N-acetylmuramoyl-L-alanyl-D-gamma-glutamyl-meso-2-6-diaminopimelate => ADP + Phosphate + H+ + UDP-N-acetylmuramoyl-L-alanyl-D-glutamyl-6-carboxy-L-lysyl-D-alanyl- D-alanine  (cytosol)

7. meso-2,6-diaminoheptanedioate carboxy-lyase (L-lysine-forming), EC 4.1.1.20
   H+ + meso-2,6-Diaminopimelate => CO2 + L-Lysine  (cytosol)
   Genes: THIT_RS08885

8. rxn03012, EC 3.5.99.-
   L-2-Amino-6-oxopimelate => H2O + H+ + tetrahydrodipicolinate  (cytosol)

9. acetyl-CoA:2-oxoglutarate C-acetyltransferase (thioester-hydrolysing, carboxymethyl forming), EC 2.3.3.14, 4.1.3.21
   H2O + Acetyl-CoA + 2-Oxoglutarate => CoA + H+ + Homocitrate  (cytosol)
   Genes: THIT_RS02205

10. 2,3,4,5-Tetrahydrodipicolinate:NADP+ oxidoreductase, EC 1.3.1.26
   NADPH + H+ + Dihydrodipicolinate => NADP + tetrahydrodipicolinate  (cytosol)

Genes: THIT_RS01315, THIT_RS03880, THIT_RS06580, THIT_RS02875, THIT_RS07405, THIT_RS08885, THIT_RS02205